Inositol phosphate metabolism in Enterococcus faecium UAA715
Subsystem of AGORA2 Enterococcus faecium UAA715, a genome-scale metabolic model of Enterococcus faecium UAA715, version 2.01. It holds 3 reactions and 1 gene.

- H2O + 1D-myo-inositol 1-phosphate(2-) => myo-inositol + phosphate in the cytosol. Myo-Inositol 1-Phosphatase (EC 3.1.3.25), encoded by SIY_RS07760. Rhea 27673; KEGG R01185; MetaNetX MNXR101570.
- H2O + 1D-myo-inositol 3-phosphate(2-) => myo-inositol + phosphate in the cytosol. Myo-Inositol 3-Phosphatase (EC 3.1.3.25), encoded by SIY_RS07760. Rhea 30742; KEGG R01187; MetaNetX MNXR101574.
- H2O + 1D-myo-inositol 4-phosphate(2-) => myo-inositol + phosphate in the cytosol. Myo-Inositol 4-Phosphatase (EC 3.1.3.25), encoded by SIY_RS07760. Rhea 30738; KEGG R01186; MetaNetX MNXR101579.